Metabolic pathways - Anolis sagrei ordinatus (Brown anole) (part 2 of 13)
KEGG pathway asao01100
Organism: Anolis sagrei ordinatus (Brown anole) (Eukaryotes > Animals > Reptiles > Squamata)
Derived from the reference map by orthology, which does not show that the pathway is active here.

[Citrate cycle (TCA cycle, Krebs cycle) (module M00009, complete in this genome)]
8) Succinate <=> Fumarate. Quinone + Succinate <=> Hydroquinone + Fumarate (R02164, EC 1.3.5.1). Catalysed by succinate dehydrogenase (ubiquinone) flavoprotein subunit: SDHA (132778471); succinate dehydrogenase (ubiquinone) iron-sulfur subunit: SDHB (132764772); succinate dehydrogenase (ubiquinone) cytochrome b560 subunit: SDHC (132764334); succinate dehydrogenase (ubiquinone) membrane anchor subunit: SDHD (132782685).
9) Fumarate <=> (S)-Malate. (S)-Malate <=> Fumarate + H2O (R01082, EC 4.2.1.2). Catalysed by fumarate hydratase, class II: FH (132778470).
10) (S)-Malate <=> Oxaloacetate. (S)-Malate + NAD+ <=> Oxaloacetate + NADH + H+ (R00342, EC 1.1.1.37). Catalysed by malate dehydrogenase: MDH1 (132780769); malate dehydrogenase: MDH2 (132763333).

[Pentose phosphate pathway (Pentose phosphate cycle) (module M00004, complete in this genome)]
1) beta-D-Glucose 6-phosphate <=> D-Glucono-1,5-lactone 6-phosphate. beta-D-Glucose 6-phosphate + NADP+ <=> D-Glucono-1,5-lactone 6-phosphate + NADPH + H+ (R02736, EC 1.1.1.363, 1.1.1.49). Catalysed by glucose-6-phosphate 1-dehydrogenase: G6PD (132767868); hexose-6-phosphate dehydrogenase: H6PD (132764821). Alternatively: beta-D-Glucose 6-phosphate + NAD+ <=> D-Glucono-1,5-lactone 6-phosphate + NADH + H+ (R10907, EC 1.1.1.363). Catalysed by glucose-6-phosphate 1-dehydrogenase: G6PD.
2) D-Glucono-1,5-lactone 6-phosphate <=> 6-Phospho-D-gluconate. D-Glucono-1,5-lactone 6-phosphate + H2O <=> 6-Phospho-D-gluconate (R02035, EC 3.1.1.31). Catalysed by 6-phosphogluconolactonase: PGLS (132768198); hexose-6-phosphate dehydrogenase: H6PD.
3) 6-Phospho-D-gluconate <=> D-Ribulose 5-phosphate. 6-Phospho-D-gluconate + NADP+ <=> D-Ribulose 5-phosphate + CO2 + NADPH + H+ (R01528, EC 1.1.1.44). Catalysed by 6-phosphogluconate dehydrogenase: PGD (132764809). Alternatively: 6-Phospho-D-gluconate + NAD+ <=> D-Ribulose 5-phosphate + CO2 + NADH + H+ (R10221, EC 1.1.1.343). Catalysed by 6-phosphogluconate dehydrogenase: PGD.
4) D-Ribulose 5-phosphate <=> D-Xylulose 5-phosphate (R01529, EC 5.1.3.1). Catalysed by ribulose-phosphate 3-epimerase: RPE (132778788).
5) From the product of step 3: D-Ribulose 5-phosphate <=> D-Ribose 5-phosphate. D-Ribose 5-phosphate <=> D-Ribulose 5-phosphate (R01056, EC 5.3.1.6). Catalysed by ribose 5-phosphate isomerase A: RPIA (132778424).
6) D-Ribose 5-phosphate + D-Xylulose 5-phosphate <=> Sedoheptulose 7-phosphate + D-Glyceraldehyde 3-phosphate. Sedoheptulose 7-phosphate + D-Glyceraldehyde 3-phosphate <=> D-Ribose 5-phosphate + D-Xylulose 5-phosphate (R01641, EC 2.2.1.1). Catalysed by transketolase: TKTL1 (132767850), TKT (132769264).
7) Sedoheptulose 7-phosphate + D-Glyceraldehyde 3-phosphate <=> D-Erythrose 4-phosphate + D-Fructose 6-phosphate (R08575, EC 2.2.1.2). Catalysed by transaldolase: TALDO1 (132771388).
8) D-Erythrose 4-phosphate + D-Xylulose 5-phosphate <=> D-Fructose 6-phosphate + D-Glyceraldehyde 3-phosphate. D-Fructose 6-phosphate + D-Glyceraldehyde 3-phosphate <=> D-Erythrose 4-phosphate + D-Xylulose 5-phosphate (R01067, EC 2.2.1.1). Catalysed by transketolase: TKTL1, TKT.
9) D-Fructose 6-phosphate <=> alpha-D-Glucose 6-phosphate. alpha-D-Glucose 6-phosphate <=> D-Fructose 6-phosphate (R13199, EC 5.3.1.9). Catalysed by glucose-6-phosphate isomerase: GPI (132782959).
10) alpha-D-Glucose 6-phosphate <=> beta-D-Glucose 6-phosphate (R02739, EC 5.3.1.9). Catalysed by glucose-6-phosphate isomerase: GPI.

[Glycolysis (Embden-Meyerhof pathway), glucose => pyruvate (module M00001, complete in this genome)]
1) alpha-D-Glucose <=> alpha-D-Glucose 6-phosphate. ATP + alpha-D-Glucose <=> ADP + alpha-D-Glucose 6-phosphate (R01786, EC 2.7.1.1, 2.7.1.2). Catalysed by hexokinase: HK3 (132769040), HK1 (132771182), 132771183, 132782339; glucokinase: GCK (132782762). Alternatively: alpha-D-Glucose + ADP <=> alpha-D-Glucose 6-phosphate + AMP (R09085, EC 2.7.1.147). Catalysed by ADP-dependent glucokinase: ADPGK (132762354).
2) alpha-D-Glucose 6-phosphate <=> D-Fructose 6-phosphate. Reaction R13199 (GPI), as in step 9 of module M00004.
3) D-Fructose 6-phosphate <=> D-Fructose 1,6-bisphosphate. ATP + D-Fructose 6-phosphate <=> ADP + D-Fructose 1,6-bisphosphate (R00756, EC 2.7.1.11). Catalysed by 6-phosphofructokinase 1: 132767708, PFKL (132770753), PFKP (132778961).
4) D-Fructose 1,6-bisphosphate <=> Glycerone phosphate + D-Glyceraldehyde 3-phosphate (R01068, EC 4.1.2.13). Catalysed by fructose-bisphosphate aldolase, class I: ALDOC (132763362), ALDOB (132767451), ALDOA (132777813).
5) Glycerone phosphate <=> D-Glyceraldehyde 3-phosphate. D-Glyceraldehyde 3-phosphate <=> Glycerone phosphate (R01015, EC 5.3.1.1). Catalysed by triosephosphate isomerase (TIM): TPI1 (132767533).
6) D-Glyceraldehyde 3-phosphate <=> 3-Phospho-D-glyceroyl phosphate. D-Glyceraldehyde 3-phosphate + Orthophosphate + NAD+ <=> 3-Phospho-D-glyceroyl phosphate + NADH + H+ (R01061, EC 1.2.1.12). Catalysed by glyceraldehyde 3-phosphate dehydrogenase (phosphorylating): GAPDH (132767553); glyceraldehyde-3-phosphate dehydrogenase (phosphorylating), spermatogenic: GAPDHS (132780242).
7) 3-Phospho-D-glyceroyl phosphate <=> 3-Phospho-D-glycerate. ATP + 3-Phospho-D-glycerate <=> ADP + 3-Phospho-D-glyceroyl phosphate (R01512, EC 2.7.2.3). Catalysed by phosphoglycerate kinase: 132762832, 132772527.
8) 3-Phospho-D-glycerate <=> 2-Phospho-D-glycerate. 2-Phospho-D-glycerate <=> 3-Phospho-D-glycerate (R01518, EC 5.4.2.11). Catalysed by 2,3-bisphosphoglycerate-dependent phosphoglycerate mutase: PGAM1 (132770865), PGAM2 (132782444); bisphosphoglycerate/phosphoglycerate mutase: BPGM (132775754).
9) 2-Phospho-D-glycerate <=> Phosphoenolpyruvate. 2-Phospho-D-glycerate <=> Phosphoenolpyruvate + H2O (R00658, EC 4.2.1.11). Catalysed by enolase 1/2/3: ENO1 (132764850), ENO2 (132767531), ENO3 (132777476); enolase 4: ENO4 (132770984).
10) Phosphoenolpyruvate <=> Pyruvate. ATP + Pyruvate <=> ADP + Phosphoenolpyruvate (R00200, EC 2.7.1.40). Catalysed by pyruvate kinase: PKM (132762508); pyruvate kinase isozymes R/L: 132764239, 132764243.

[O-glycan biosynthesis, mannose type (core M3) (module M00872, complete in this genome)]
1) Dolichyl phosphate D-mannose + [Protein]-L-serine <=> (Man)1 (Ser/Thr)1. Dolichyl phosphate D-mannose + [Protein]-L-serine <=> Dolichyl phosphate + G13027 (R07620, EC 2.4.1.109). Catalysed by dolichyl-phosphate-mannose-protein mannosyltransferase: POMT1 (132763565), POMT2 (132764072).
2) (Man)1 (Ser/Thr)1 <=> (GlcNAc)1 (Man)1 (Ser/Thr)1. UDP-N-acetyl-D-glucosamine + G13027 <=> UDP + G13087 (R11407, EC 2.4.1.312). Catalysed by protein O-mannose beta-1,4-N-acetylglucosaminyltransferase: POMGNT2 (132778652).
3) (GlcNAc)1 (Man)1 (Ser/Thr)1 <=> O-mannose core M3. G13087 + UDP-N-acetyl-D-galactosamine <=> O-mannose core M3 + UDP (R12292, EC 2.4.1.313). Catalysed by beta-1,3-N-acetylgalactosaminyltransferase 2: B3GALNT2 (132761198).
4) O-mannose core M3 <=> Phospho-core M3. O-mannose core M3 + ATP <=> Phospho-core M3 + ADP (R12293, EC 2.7.1.183). Catalysed by glycoprotein-mannosyl O6-kinase: POMK (132778438).
5) New starting compound: CTP + D-Ribitol 5-phosphate <=> CDP-ribitol. CTP + D-Ribitol 5-phosphate <=> Diphosphate + CDP-ribitol (R02921, EC 2.7.7.40). Catalysed by D-ribitol-5-phosphate cytidylyltransferase: CRPPA (132778802).
6) CDP-ribitol + Phospho-core M3 <=> (GalNAc)1 (GlcNAc)1 (Man)1 (Rib-ol)1 (P)2 (Ser/Thr)1. Phospho-core M3 + CDP-ribitol <=> G13093 + CMP (R12294, EC 2.7.8.-). Catalysed by fukutin: FKTN (132767502).
7) (GalNAc)1 (GlcNAc)1 (Man)1 (Rib-ol)1 (P)2 (Ser/Thr)1 <=> (GalNAc)1 (GlcNAc)1 (Man)1 (Rib-ol)2 (P)3 (Ser/Thr)1. G13093 + CDP-ribitol <=> G13094 + CMP (R12295, EC 2.7.8.-). Catalysed by fukutin-related protein: FKRP (132781761).
8) (GalNAc)1 (GlcNAc)1 (Man)1 (Rib-ol)2 (P)3 (Ser/Thr)1 <=> (GalNAc)1 (GlcNAc)1 (Man)1 (Rib-ol)2 (Xyl)1 (P)3 (Ser/Thr)1. UDP-D-xylose + G13094 <=> UDP + G13095 (R12244, EC 2.4.2.61). Catalysed by alpha-dystroglycan beta1,4-xylosyltransferase: RXYLT1 (132776199).
9) (GalNAc)1 (GlcNAc)1 (Man)1 (Rib-ol)2 (Xyl)1 (P)3 (Ser/Thr)1 <=> (GalNAc)1 (GlcA)1 (GlcNAc)1 (Man)1 (Rib-ol)2 (Xyl)1 (P)3 (Ser/Thr)1. G13095 + UDP-D-glucuronate <=> G13096 + UDP (R12296, EC 2.4.1.-). Catalysed by beta-1,4-glucuronyltransferase 1: B4GAT1 (132764393).
10) (GalNAc)1 (GlcA)1 (GlcNAc)1 (Man)1 (Rib-ol)2 (Xyl)1 (P)3 (Ser/Thr)1 <=> (GalNAc)1 (GlcA)1 (GlcNAc)1 (Man)1 (Rib-ol)2 (Xyl)2 (P)3 (Ser/Thr)1. G13096 + UDP-D-xylose <=> G13097 + UDP (R12297, EC 2.4.2.-). Catalysed by glycosyltransferase-like protein LARGE: LARGE2 (132768229), LARGE1 (132775887).
11) (GalNAc)1 (GlcA)1 (GlcNAc)1 (Man)1 (Rib-ol)2 (Xyl)2 (P)3 (Ser/Thr)1 <=> (GalNAc)1 (GlcA)2 (GlcNAc)1 (Man)1 (Rib-ol)2 (Xyl)2 (P)3 (Ser/Thr)1. G13097 + UDP-D-glucuronate <=> G13098 + UDP (R12298, EC 2.4.1.-). Catalysed by glycosyltransferase-like protein LARGE: LARGE2, LARGE1.

[De novo purine biosynthesis, PRPP + glutamine => IMP (module M00048, complete in this genome)]
1) 5-Phospho-alpha-D-ribose 1-diphosphate + L-Glutamine <=> 5-Phosphoribosylamine. 5-Phosphoribosylamine + Diphosphate + L-Glutamate <=> L-Glutamine + 5-Phospho-alpha-D-ribose 1-diphosphate + H2O (R01072, EC 2.4.2.14). Catalysed by amidophosphoribosyltransferase: PPAT (132776661).
2) 5-Phosphoribosylamine <=> 5'-Phosphoribosylglycinamide. ATP + 5-Phosphoribosylamine + Glycine <=> ADP + Orthophosphate + 5'-Phosphoribosylglycinamide (R04144, EC 6.3.4.13). Catalysed by phosphoribosylamine--glycine ligase / phosphoribosylglycinamide formyltransferase / phosphoribosylformylglycinamidine cyclo-ligase: 132771882, GART (132771886).
3) 5'-Phosphoribosylglycinamide <=> 5'-Phosphoribosyl-N-formylglycinamide. 10-Formyltetrahydrofolate + 5'-Phosphoribosylglycinamide <=> Tetrahydrofolate + 5'-Phosphoribosyl-N-formylglycinamide (R04325, EC 2.1.2.2). Catalysed by phosphoribosylamine--glycine ligase / phosphoribosylglycinamide formyltransferase / phosphoribosylformylglycinamidine cyclo-ligase: 132771882, GART.
4) 5'-Phosphoribosyl-N-formylglycinamide <=> 2-(Formamido)-N1-(5'-phosphoribosyl)acetamidine. ATP + 5'-Phosphoribosyl-N-formylglycinamide + L-Glutamine + H2O <=> ADP + Orthophosphate + 2-(Formamido)-N1-(5'-phosphoribosyl)acetamidine + L-Glutamate (R04463, EC 6.3.5.3). Catalysed by phosphoribosylformylglycinamidine synthase: 132777672, 132777676.
5) 2-(Formamido)-N1-(5'-phosphoribosyl)acetamidine <=> Aminoimidazole ribotide. ATP + 2-(Formamido)-N1-(5'-phosphoribosyl)acetamidine <=> ADP + Orthophosphate + Aminoimidazole ribotide (R04208, EC 6.3.3.1). Catalysed by phosphoribosylamine--glycine ligase / phosphoribosylglycinamide formyltransferase / phosphoribosylformylglycinamidine cyclo-ligase: 132771882, GART.
6) Aminoimidazole ribotide <=> 5-Carboxyamino-1-(5-phospho-D-ribosyl)imidazole. Reaction R07404. No gene is listed for this step.
7) 5-Carboxyamino-1-(5-phospho-D-ribosyl)imidazole <=> 1-(5-Phospho-D-ribosyl)-5-amino-4-imidazolecarboxylate. Reaction R07405. No gene is listed for this step.
- Alternative to steps 6-7: Aminoimidazole ribotide <=> 1-(5-Phospho-D-ribosyl)-5-amino-4-imidazolecarboxylate. 1-(5-Phospho-D-ribosyl)-5-amino-4-imidazolecarboxylate <=> Aminoimidazole ribotide + CO2 (R04209, EC 4.1.1.21). Catalysed by phosphoribosylaminoimidazole carboxylase / phosphoribosylaminoimidazole-succinocarboxamide synthase: PAICS (132776662).
8) 1-(5-Phospho-D-ribosyl)-5-amino-4-imidazolecarboxylate <=> 1-(5'-Phosphoribosyl)-5-amino-4-(N-succinocarboxamide)-imidazole. ATP + 1-(5-Phospho-D-ribosyl)-5-amino-4-imidazolecarboxylate + L-Aspartate <=> ADP + Orthophosphate + 1-(5'-Phosphoribosyl)-5-amino-4-(N-succinocarboxamide)-imidazole (R04591, EC 6.3.2.6). Catalysed by phosphoribosylaminoimidazole carboxylase / phosphoribosylaminoimidazole-succinocarboxamide synthase: PAICS.
9) 1-(5'-Phosphoribosyl)-5-amino-4-(N-succinocarboxamide)-imidazole <=> 1-(5'-Phosphoribosyl)-5-amino-4-imidazolecarboxamide. 1-(5'-Phosphoribosyl)-5-amino-4-(N-succinocarboxamide)-imidazole <=> Fumarate + 1-(5'-Phosphoribosyl)-5-amino-4-imidazolecarboxamide (R04559, EC 4.3.2.2). Catalysed by adenylosuccinate lyase: ADSL (132775969).
10) 1-(5'-Phosphoribosyl)-5-amino-4-imidazolecarboxamide <=> 1-(5'-Phosphoribosyl)-5-formamido-4-imidazolecarboxamide. 10-Formyltetrahydrofolate + 1-(5'-Phosphoribosyl)-5-amino-4-imidazolecarboxamide <=> Tetrahydrofolate + 1-(5'-Phosphoribosyl)-5-formamido-4-imidazolecarboxamide (R04560, EC 2.1.2.3). Catalysed by phosphoribosylaminoimidazolecarboxamide formyltransferase / IMP cyclohydrolase: ATIC (132778441).
11) 1-(5'-Phosphoribosyl)-5-formamido-4-imidazolecarboxamide <=> IMP. IMP + H2O <=> 1-(5'-Phosphoribosyl)-5-formamido-4-imidazolecarboxamide (R01127, EC 3.5.4.10). Catalysed by phosphoribosylaminoimidazolecarboxamide formyltransferase / IMP cyclohydrolase: ATIC.

[Lysine degradation, lysine => saccharopine => acetoacetyl-CoA (module M00032, complete in this genome)]
1) L-Lysine <=> N6-(L-1,3-Dicarboxypropyl)-L-lysine. N6-(L-1,3-Dicarboxypropyl)-L-lysine + NADP+ + H2O <=> L-Lysine + 2-Oxoglutarate + NADPH + H+ (R00716, EC 1.5.1.8). Catalysed by alpha-aminoadipic semialdehyde synthase: AASS (132776275).
2) N6-(L-1,3-Dicarboxypropyl)-L-lysine <=> L-2-Aminoadipate 6-semialdehyde. N6-(L-1,3-Dicarboxypropyl)-L-lysine + NAD+ + H2O <=> L-Glutamate + L-2-Aminoadipate 6-semialdehyde + NADH + H+ (R02313, EC 1.5.1.9). Catalysed by alpha-aminoadipic semialdehyde synthase: AASS.
3) L-2-Aminoadipate 6-semialdehyde <=> L-2-Aminoadipate. L-2-Aminoadipate 6-semialdehyde + NAD+ + H2O <=> L-2-Aminoadipate + NADH + H+ (R03102, EC 1.2.1.31). Catalysed by aldehyde dehydrogenase family 7 member A1: ALDH7A1 (132767248). Alternatively: L-2-Aminoadipate 6-semialdehyde + NADP+ + H2O <=> L-2-Aminoadipate + NADPH + H+ (R03103, EC 1.2.1.31). Catalysed by aldehyde dehydrogenase family 7 member A1: ALDH7A1.
4) L-2-Aminoadipate <=> 2-Oxoadipate. L-2-Aminoadipate + 2-Oxoglutarate <=> 2-Oxoadipate + L-Glutamate (R01939, EC 2.6.1.39). Catalysed by kynurenine/2-aminoadipate aminotransferase: 132775458, 132776736.
5) 2-Oxoadipate + Enzyme N6-(lipoyl)lysine => [Dihydrolipoyllysine-residue succinyltransferase] S-glutaryldihydrolipoyllysine. 2-Oxoadipate + Enzyme N6-(lipoyl)lysine <=> [Dihydrolipoyllysine-residue succinyltransferase] S-glutaryldihydrolipoyllysine + CO2 (R01940, EC 1.2.4.-). Catalysed by 2-oxoadipate dehydrogenase E1 component: DHTKD1 (132776525). Alternatively: 2-Oxoadipate + Thiamin diphosphate <=> 4-Carboxy-1-hydroxybutyryl-ThPP + CO2 (R13166, EC 1.2.4.-). Catalysed by 2-oxoadipate dehydrogenase E1 component: DHTKD1. Then: 4-Carboxy-1-hydroxybutyryl-ThPP + Enzyme N6-(lipoyl)lysine <=> [Dihydrolipoyllysine-residue succinyltransferase] S-glutaryldihydrolipoyllysine + Thiamin diphosphate (R13167, EC 1.2.4.-). Catalysed by 2-oxoadipate dehydrogenase E1 component: DHTKD1.
6) [Dihydrolipoyllysine-residue succinyltransferase] S-glutaryldihydrolipoyllysine => Glutaryl-CoA. Glutaryl-CoA + Enzyme N6-(dihydrolipoyl)lysine <=> CoA + [Dihydrolipoyllysine-residue succinyltransferase] S-glutaryldihydrolipoyllysine (R02571, EC 2.3.1.61). Catalysed by 2-oxoglutarate dehydrogenase E2 component (dihydrolipoamide succinyltransferase): DLST.
- Alternative to steps 5-6: 2-Oxoadipate <=> Glutaryl-CoA. 2-Oxoadipate + CoA + NAD+ <=> Glutaryl-CoA + CO2 + NADH + H+ (R01933, EC 1.2.1.-). Catalysed by dihydrolipoyl dehydrogenase: DLD; 2-oxoglutarate dehydrogenase E2 component (dihydrolipoamide succinyltransferase): DLST; 2-oxoadipate dehydrogenase E1 component: DHTKD1.
7) New starting compound: Enzyme N6-(dihydrolipoyl)lysine <=> Enzyme N6-(lipoyl)lysine. Reaction R07618 (DLD), as in step 6 of module M00009.
8) From the product of step 6: Glutaryl-CoA <=> Crotonoyl-CoA. Glutaryl-CoA + Electron-transferring flavoprotein <=> Crotonoyl-CoA + Reduced electron-transferring flavoprotein + CO2 (R02488, EC 1.3.8.6). Catalysed by glutaryl-CoA dehydrogenase: GCDH (132768041).
9) Crotonoyl-CoA <=> (S)-3-Hydroxybutanoyl-CoA. Reaction R03026 (ECHS1, EHHADH, HADHA), as in step 26 of module M00087.
10) (S)-3-Hydroxybutanoyl-CoA <=> Acetoacetyl-CoA. Reaction R01975 (HADH, EHHADH), as in step 27 of module M00087.

[Methionine salvage pathway (module M00034, complete in this genome)]
1) L-Methionine <=> S-Adenosyl-L-methionine. Orthophosphate + Diphosphate + S-Adenosyl-L-methionine <=> ATP + L-Methionine + H2O (R00177, EC 2.5.1.6). Catalysed by S-adenosylmethionine synthetase: MAT2B (132768773), MAT1A (132771261), MAT2A (132782295).
2) S-Adenosyl-L-methionine <=> S-Adenosylmethioninamine. S-Adenosyl-L-methionine + H+ <=> S-Adenosylmethioninamine + CO2 (R00178, EC 4.1.1.50). Catalysed by S-adenosylmethionine decarboxylase: AMD1 (132760867).
3) S-Adenosylmethioninamine <=> 5'-Methylthioadenosine. S-Adenosylmethioninamine + Putrescine <=> 5'-Methylthioadenosine + Spermidine (R01920, EC 2.5.1.16). Catalysed by spermidine synthase: SRM (132764800).
4) 5'-Methylthioadenosine <=> 5-Methylthio-D-ribose. Reaction R01401. No gene is listed for this step.
5) 5-Methylthio-D-ribose <=> S-Methyl-5-thio-D-ribose 1-phosphate. Reaction R04143. No gene is listed for this step.
- Alternative to steps 4-5: 5'-Methylthioadenosine <=> S-Methyl-5-thio-D-ribose 1-phosphate. 5'-Methylthioadenosine + Orthophosphate <=> Adenine + S-Methyl-5-thio-D-ribose 1-phosphate (R01402, EC 2.4.2.28). Catalysed by 5'-methylthioadenosine phosphorylase: MTAP (132767442); purine-nucleoside/S-methyl-5'-thioadenosine phosphorylase / adenosine deaminase: LACC1 (132771347).
6) S-Methyl-5-thio-D-ribose 1-phosphate <=> S-Methyl-5-thio-D-ribulose 1-phosphate (R04420, EC 5.3.1.23). Catalysed by methylthioribose-1-phosphate isomerase: MRI1 (132770690).
7) S-Methyl-5-thio-D-ribulose 1-phosphate <=> 2,3-Diketo-5-methylthiopentyl-1-phosphate. S-Methyl-5-thio-D-ribulose 1-phosphate <=> 2,3-Diketo-5-methylthiopentyl-1-phosphate + H2O (R07392, EC 4.2.1.109). Catalysed by methylthioribulose-1-phosphate dehydratase: APIP (132768703).
8) 2,3-Diketo-5-methylthiopentyl-1-phosphate <=> 2-Hydroxy-3-keto-5-methylthiopentenyl-1-phosphate. Reaction R07393. No gene is listed for this step.
9) 2-Hydroxy-3-keto-5-methylthiopentenyl-1-phosphate <=> 1,2-Dihydroxy-5-(methylthio)pent-1-en-3-one. Reaction R07394. No gene is listed for this step.
- Alternative to steps 8-9: 2,3-Diketo-5-methylthiopentyl-1-phosphate <=> 1,2-Dihydroxy-5-(methylthio)pent-1-en-3-one. 2,3-Diketo-5-methylthiopentyl-1-phosphate + H2O <=> 1,2-Dihydroxy-5-(methylthio)pent-1-en-3-one + Orthophosphate (R07395, EC 3.1.3.77). Catalysed by enolase-phosphatase E1: ENOPH1 (132777045).
10) 1,2-Dihydroxy-5-(methylthio)pent-1-en-3-one <=> 4-Methylthio-2-oxobutanoic acid. 1,2-Dihydroxy-5-(methylthio)pent-1-en-3-one + Oxygen <=> 4-Methylthio-2-oxobutanoic acid + Formate (R07364, EC 1.13.11.54). Catalysed by 1,2-dihydroxy-3-keto-5-methylthiopentene dioxygenase: ADI1 (132760697).
11) 4-Methylthio-2-oxobutanoic acid <=> L-Methionine. 4-Methylthio-2-oxobutanoic acid + L-Glutamate <=> L-Methionine + 2-Oxoglutarate (R07396, EC 2.6.1.5). Catalysed by tyrosine aminotransferase: TAT (132782978).

[Leucine degradation, leucine => acetoacetate + acetyl-CoA (module M00036, complete in this genome)]
1) L-Leucine <=> 4-Methyl-2-oxopentanoate. L-Leucine + 2-Oxoglutarate <=> 4-Methyl-2-oxopentanoate + L-Glutamate (R01090, EC 2.6.1.42). Catalysed by branched-chain amino acid aminotransferase: BCAT1 (132775727), BCAT2 (132777915).
2) 4-Methyl-2-oxopentanoate + Enzyme N6-(lipoyl)lysine => [Dihydrolipoyllysine-residue (2-methylpropanoyl)transferase] S-(3-methylbutanoyl)dihydrolipoyllysine. 4-Methyl-2-oxopentanoate + Thiamin diphosphate <=> 3-Methyl-1-hydroxybutyl-ThPP + CO2 (R07601, EC 1.2.4.4). Catalysed by 2-oxoisovalerate dehydrogenase E1 component subunit alpha: BCKDHA (132780036); 2-oxoisovalerate dehydrogenase E1 component subunit beta: BCKDHB (132760757). Then: 3-Methyl-1-hydroxybutyl-ThPP + Enzyme N6-(lipoyl)lysine <=> [Dihydrolipoyllysine-residue (2-methylpropanoyl)transferase] S-(3-methylbutanoyl)dihydrolipoyllysine + Thiamin diphosphate (R07602, EC 1.2.4.4). Catalysed by 2-oxoisovalerate dehydrogenase E1 component subunit alpha: BCKDHA; 2-oxoisovalerate dehydrogenase E1 component subunit beta: BCKDHB.
3) [Dihydrolipoyllysine-residue (2-methylpropanoyl)transferase] S-(3-methylbutanoyl)dihydrolipoyllysine <=> 3-Methylbutanoyl-CoA + Enzyme N6-(dihydrolipoyl)lysine. 3-Methylbutanoyl-CoA + Enzyme N6-(dihydrolipoyl)lysine <=> CoA + [Dihydrolipoyllysine-residue (2-methylpropanoyl)transferase] S-(3-methylbutanoyl)dihydrolipoyllysine (R04097, EC 2.3.1.168). Catalysed by 2-oxoisovalerate dehydrogenase E2 component (dihydrolipoyl transacylase): DBT (132774176).
4) Enzyme N6-(dihydrolipoyl)lysine <=> Enzyme N6-(lipoyl)lysine. Reaction R07618 (DLD), as in step 6 of module M00009.
5) From the product of step 3: 3-Methylbutanoyl-CoA <=> 3-Methylcrotonyl-CoA. 3-Methylbutanoyl-CoA + FAD <=> 3-Methylcrotonyl-CoA + FADH2 (R04095, EC 1.3.8.4, 1.3.8.7). Catalysed by acyl-CoA dehydrogenase: ACADM; isovaleryl-CoA dehydrogenase: IVD (132766028).
6) 3-Methylcrotonyl-CoA <=> 3-Methylglutaconyl-CoA. ATP + 3-Methylcrotonyl-CoA + HCO3- <=> ADP + Orthophosphate + 3-Methylglutaconyl-CoA (R04138, EC 6.4.1.4). Catalysed by 3-methylcrotonyl-CoA carboxylase alpha subunit: MCCC1 (132770472); 3-methylcrotonyl-CoA carboxylase beta subunit: MCCC2 (132767093), 132774033.
7) 3-Methylglutaconyl-CoA <=> (S)-3-Hydroxy-3-methylglutaryl-CoA. (S)-3-Hydroxy-3-methylglutaryl-CoA <=> 3-Methylglutaconyl-CoA + H2O (R02085, EC 4.2.1.18). Catalysed by methylglutaconyl-CoA hydratase: AUH (132767273).
8) (S)-3-Hydroxy-3-methylglutaryl-CoA <=> Acetoacetate. (S)-3-Hydroxy-3-methylglutaryl-CoA <=> Acetyl-CoA + Acetoacetate (R01360, EC 4.1.3.4). Catalysed by hydroxymethylglutaryl-CoA lyase: HMGCL (132780518), HMGCLL1 (132783055).

[Gluconeogenesis, oxaloacetate => fructose-6P (module M00003, complete in this genome)]
1) Oxaloacetate <=> Phosphoenolpyruvate. GTP + Oxaloacetate <=> GDP + Phosphoenolpyruvate + CO2 (R00431, EC 4.1.1.32). Catalysed by phosphoenolpyruvate carboxykinase (GTP): PCK1 (132773102), PCK2 (132777613). Alternatively: ITP + Oxaloacetate <=> IDP + Phosphoenolpyruvate + CO2 (R00726, EC 4.1.1.32). Catalysed by phosphoenolpyruvate carboxykinase (GTP): PCK1, PCK2.
2) Phosphoenolpyruvate <=> 2-Phospho-D-glycerate. Reaction R00658 (ENO1, ENO2, ENO3, ENO4), as in step 9 of module M00001.
3) 2-Phospho-D-glycerate <=> 3-Phospho-D-glycerate. Reaction R01518 (PGAM1, PGAM2, BPGM), as in step 8 of module M00001.
4) 3-Phospho-D-glycerate <=> 3-Phospho-D-glyceroyl phosphate. Reaction R01512 (132762832, 132772527), as in step 7 of module M00001.
5) 3-Phospho-D-glyceroyl phosphate <=> D-Glyceraldehyde 3-phosphate. Reaction R01061 (GAPDH, GAPDHS), as in step 6 of module M00001.
6) D-Glyceraldehyde 3-phosphate <=> Glycerone phosphate. Reaction R01015 (TPI1), as in step 5 of module M00001.
7) Glycerone phosphate + D-Glyceraldehyde 3-phosphate <=> D-Fructose 1,6-bisphosphate. Reaction R01068 (ALDOC, ALDOB, ALDOA), as in step 4 of module M00001.
8) D-Fructose 1,6-bisphosphate <=> D-Fructose 6-phosphate. D-Fructose 1,6-bisphosphate + H2O <=> D-Fructose 6-phosphate + Orthophosphate (R00762, EC 3.1.3.11). Catalysed by fructose-1,6-bisphosphatase I: 132767302, 132767305.

[N-glycan biosynthesis, complex type (module M00075, complete in this genome)]
1) (GlcNAc)3 (Man)5 (Asn)1 <=> (GlcNAc)3 (Man)3 (Asn)1. G00013 + 2 H2O <=> G00014 + 2 alpha-D-Mannose (R05984, EC 3.2.1.114). Catalysed by alpha-mannosidase II: MAN2A2 (132762458), MAN2A1 (132767194).
2) (GlcNAc)3 (Man)3 (Asn)1 <=> (GlcNAc)4 (Man)3 (Asn)1. UDP-N-acetyl-D-glucosamine + G00014 <=> UDP + G00015 (R05985, EC 2.4.1.143). Catalysed by alpha-1,6-mannosyl-glycoprotein beta-1,2-N-acetylglucosaminyltransferase: MGAT2 (132760684).
3) (GlcNAc)4 (Man)3 (Asn)1 <=> (GlcNAc)5 (Man)3 (Asn)1. UDP-N-acetyl-D-glucosamine + G00015 <=> UDP + G00019 (R05986, EC 2.4.1.144). Catalysed by beta-1,4-mannosyl-glycoprotein beta-1,4-N-acetylglucosaminyltransferase: MGAT3 (132775959).
4) From the product of step 2: (GlcNAc)4 (Man)3 (Asn)1 <=> (GlcNAc)5 (Man)3 (Asn)1. UDP-N-acetyl-D-glucosamine + G00015 <=> UDP + G00020 (R05987, EC 2.4.1.145). Catalysed by alpha-1,3-mannosylglycoprotein beta-1,4-N-acetylglucosaminyltransferase A/B: MGAT4B (132768936), MGAT4A (132771595), MGAT4D (132775472).
5) (GlcNAc)5 (Man)3 (Asn)1 <=> (GlcNAc)6 (Man)3 (Asn)1. UDP-N-acetyl-D-glucosamine + G00020 <=> UDP + G00021 (R05991, EC 2.4.1.155). Catalysed by alpha-1,3(6)-mannosylglycoprotein beta-1,6-N-acetyl-glucosaminyltransferase: MGAT5 (132775100); mannosyl alpha-1,6-glycoprotein beta-1,6-N-acetyl-glucosaminyltransferase, isozyme B: MGAT5B (132768569).
6) (GlcNAc)6 (Man)3 (Asn)1 <=> (GlcNAc)7 (Man)3 (Asn)1. UDP-N-acetyl-D-glucosamine + G00021 <=> UDP + G00022 (R05992, EC 2.4.1.201). Catalysed by alpha-1,3-mannosylglycoprotein beta-1,4-N-acetylglucosaminyltransferase C: 132761869, 132773294, MGAT4C (132776117).
7) From the product of step 2: (GlcNAc)4 (Man)3 (Asn)1 <=> Core fucose. GDP-L-fucose + G00015 <=> GDP + Core fucose (R05988, EC 2.4.1.68). Catalysed by glycoprotein 6-alpha-L-fucosyltransferase: FUT8 (132767662).
8) Core fucose <=> (Gal)2 (GlcNAc)4 (LFuc)1 (Man)3 (Asn)1. 2 UDP-D-galactose + Core fucose <=> 2 UDP + G00017 (R05989, EC 2.4.1.38). Catalysed by beta-1,4-galactosyltransferase 1: B4GALT1 (132768145); beta-1,4-galactosyltransferase 2: B4GALT2 (132773826); beta-1,4-galactosyltransferase 3: B4GALT3 (132764341), 132772080, 132777233, 132780308.
9) (Gal)2 (GlcNAc)4 (LFuc)1 (Man)3 (Asn)1 <=> DS 3. 2 CMP-N-acetylneuraminate + G00017 <=> 2 CMP + DS 3 (R05990, EC 2.4.3.1). Catalysed by beta-galactoside alpha-2,6-sialyltransferase (sialyltransferase 1): ST6GAL1 (132770704).

[Adenine ribonucleotide degradation, AMP => Urate (module M00958, complete in this genome)]
1) AMP <=> IMP. AMP + H2O <=> IMP + Ammonia (R00181, EC 3.5.4.6). Catalysed by AMP deaminase: AMPD3 (132770087), AMPD1 (132773341), AMPD2 (132773778).
2) IMP <=> Inosine. IMP + H2O <=> Inosine + Orthophosphate (R01126, EC 3.1.3.5). Catalysed by 5'-nucleotidase: NT5C (132768630), NT5C2 (132770908), 132771100, NT5C1A (132780391), NT5M (132782125), NT5C1B (132782448), NT5DC4 (132782588); 5'-nucleotidase: NT5E (132760775).
3) From the substrate of step 1: AMP <=> Adenosine. AMP + H2O <=> Adenosine + Orthophosphate (R00183, EC 3.1.3.5). Catalysed by 5'-nucleotidase: NT5C, NT5C2, 132771100, NT5C1A, NT5M, NT5C1B, NT5DC4; 5'-nucleotidase: NT5E.
4) Adenosine <=> Inosine. Adenosine + H2O <=> Inosine + Ammonia (R01560, EC 3.5.4.4). Catalysed by adenosine deaminase: ADA (132773180); purine-nucleoside/S-methyl-5'-thioadenosine phosphorylase / adenosine deaminase: LACC1; adenosine deaminase CECR1: ADA2 (132775767).
5) Inosine <=> Hypoxanthine. Inosine + Orthophosphate <=> Hypoxanthine + alpha-D-Ribose 1-phosphate (R01863, EC 2.4.2.1). Catalysed by purine-nucleoside phosphorylase: 132772990, 132772991, PNP (132779258); purine-nucleoside/S-methyl-5'-thioadenosine phosphorylase / adenosine deaminase: LACC1.
6) Hypoxanthine <=> Xanthine. Hypoxanthine + NAD+ + H2O <=> Xanthine + NADH + H+ (R01768, EC 1.17.1.4). Catalysed by xanthine dehydrogenase/oxidase: XDH (132761355). Alternatively: Hypoxanthine + Oxygen + H2O <=> Xanthine + Hydrogen peroxide (R01769, EC 1.17.3.2). Catalysed by xanthine dehydrogenase/oxidase: XDH.
7) Xanthine <=> Urate. Xanthine + NAD+ + H2O <=> Urate + NADH + H+ (R02103, EC 1.17.1.4). Catalysed by xanthine dehydrogenase/oxidase: XDH. Alternatively: Xanthine + H2O + Oxygen <=> Urate + Hydrogen peroxide (R02107, EC 1.17.3.2). Catalysed by xanthine dehydrogenase/oxidase: XDH.

[Deoxyribonucleotide biosynthesis, ADP/GDP/CDP/UDP => dATP/dGTP/dCTP/dUTP (module M00053, complete in this genome)]
1) ADP <=> dADP. dADP + Thioredoxin disulfide + H2O <=> Thioredoxin + ADP (R02017, EC 1.17.4.1). Catalysed by ribonucleoside-diphosphate reductase subunit M1: RRM1 (132770303); ribonucleoside-diphosphate reductase subunit M2: RRM2B (132775032), RRM2 (132782774).
2) dADP <=> dATP. ATP + dADP <=> ADP + dATP (R01137, EC 2.7.4.6). Catalysed by nucleoside-diphosphate kinase: 132768676, 132768677, NME7 (132772045), NME6 (132775605), NME4 (132781784), NME3 (132781857); adenylate/nucleoside-diphosphate kinase: AK9 (132760858).
3) New starting compound: GDP <=> dGDP. dGDP + Thioredoxin disulfide + H2O <=> GDP + Thioredoxin (R02019, EC 1.17.4.1). Catalysed by ribonucleoside-diphosphate reductase subunit M1: RRM1; ribonucleoside-diphosphate reductase subunit M2: RRM2B, RRM2.
4) dGDP <=> dGTP. ATP + dGDP <=> ADP + dGTP (R01857, EC 2.7.4.6). Catalysed by nucleoside-diphosphate kinase: 132768676, 132768677, NME7, NME6, NME4, NME3; adenylate/nucleoside-diphosphate kinase: AK9.
5) New starting compound: CDP <=> dCDP. dCDP + Thioredoxin disulfide + H2O <=> Thioredoxin + CDP (R02024, EC 1.17.4.1). Catalysed by ribonucleoside-diphosphate reductase subunit M1: RRM1; ribonucleoside-diphosphate reductase subunit M2: RRM2B, RRM2.
6) dCDP <=> dCTP. ATP + dCDP <=> ADP + dCTP (R02326, EC 2.7.4.6). Catalysed by nucleoside-diphosphate kinase: 132768676, 132768677, NME7, NME6, NME4, NME3; adenylate/nucleoside-diphosphate kinase: AK9.
7) New starting compound: UDP <=> dUDP. dUDP + Thioredoxin disulfide + H2O <=> Thioredoxin + UDP (R02018, EC 1.17.4.1). Catalysed by ribonucleoside-diphosphate reductase subunit M1: RRM1; ribonucleoside-diphosphate reductase subunit M2: RRM2B, RRM2.
8) dUDP <=> dUTP. ATP + dUDP <=> ADP + dUTP (R02331, EC 2.7.4.6). Catalysed by nucleoside-diphosphate kinase: 132768676, 132768677, NME7, NME6, NME4, NME3; adenylate/nucleoside-diphosphate kinase: AK9.

[Glucuronate pathway (uronate pathway) (module M00014, complete in this genome)]
1) UDP-glucose <=> UDP-glucuronate. UDP-glucose + H2O + 2 NAD+ <=> UDP-glucuronate + 2 NADH + 2 H+ (R00286, EC 1.1.1.22). Catalysed by UDPglucose 6-dehydrogenase: UGDH (132776598).
2) UDP-glucuronate <=> beta-D-Glucuronoside. UDP-glucuronate + ROH <=> UDP + beta-D-Glucuronoside (R01383, EC 2.4.1.17). Catalysed by glucuronosyltransferase: 132778445, 132780203, 132780250.
3) beta-D-Glucuronoside <=> D-Glucuronate. H2O + beta-D-Glucuronoside <=> D-Glucuronate + Alcohol (R01478, EC 3.2.1.31). Catalysed by beta-glucuronidase: GUSB (132763448); klotho: KL (132772093).
4) D-Glucuronate <=> L-Gulonate. L-Gulonate + NADP+ <=> D-Glucuronate + NADPH + H+ (R01481, EC 1.1.1.2). Catalysed by alcohol dehydrogenase (NADP+): AKR1A1 (132773841).
5) L-Gulonate <=> 3-Dehydro-L-gulonate. L-Gulonate + NAD+ <=> 3-Dehydro-L-gulonate + NADH + H+ (R02640, EC 1.1.1.45). Catalysed by L-gulonate 3-dehydrogenase: CRYL1 (132772155).
6) 3-Dehydro-L-gulonate <=> L-Xylulose. Reaction R01905. No gene is listed for this step.
7) L-Xylulose <=> Xylitol. Xylitol + NADP+ <=> L-Xylulose + NADPH + H+ (R01904, EC 1.1.1.10). Catalysed by L-xylulose reductase: DCXR (132768693).
8) Xylitol <=> D-Xylulose. Xylitol + NAD+ <=> D-Xylulose + NADH + H+ (R01896, EC 1.1.1.14). Catalysed by L-iditol 2-dehydrogenase: SORD (132762398).
9) D-Xylulose <=> D-Xylulose 5-phosphate. ATP + D-Xylulose <=> ADP + D-Xylulose 5-phosphate (R01639, EC 2.7.1.17). Catalysed by xylulokinase: XYLB (132778994).

[Heparan sulfate degradation (module M00078, complete in this genome)]
1) Heparan sulfate <=> (GlcA)2 (GlcN)1 (GlcNAc)1 (LIdoA)1 (S)4. Heparan sulfate + H2O <=> Heparan sulfate + G13034 (R07811, EC 3.2.1.166, 3.2.1.-). Catalysed by heparanase: HPSE (132777033); heparanase 2: HPSE2 (132770844).
2) (GlcA)2 (GlcN)1 (GlcNAc)1 (LIdoA)1 (S)4 <=> (GlcA)2 (GlcN)1 (GlcNAc)1 (LIdoA)1 (S)3. G13034 + H2O <=> G13035 + Sulfate (R07812, EC 3.1.6.13). Catalysed by iduronate 2-sulfatase: IDS (132763090).
